One subsystem of Gut microbiome atlas model msp_1336, a genome-scale metabolic model of Anaerococcus obesiensis == vaginalis (metagenomic species pangenome msp_1336): 3 reactions.
The model file names no subsystems; reactions are grouped by the subsystem or pathway that their identifiers have in BiGG, VMH, KEGG or MetaCyc, so a group may be only a fragment of its pathway.

1. 2-Dehydro-3-deoxy-D-octonate-8-phosphate, EC 2.5.1.55, 4.1.2.16
   H2O + Phosphoenolpyruvate + D-Arabinose5-phosphate => Phosphate + H+ + 3-Deoxy-D-manno-octulosonate8-phosphate  (cytosol)

2. 3-Deoxy-D-manno-octulosonate-8-phosphate 8-phosphohydrolase, EC 3.1.3.45
   H2O + 3-Deoxy-D-manno-octulosonate8-phosphate => Phosphate + H+ + KDO  (cytosol)

3. ATP:2,3,2',3'-tetrakis(3-hydroxytetradecanoyl)-D-glucosaminyl-beta-, EC 2.7.1.130
   ATP + Lipid A disaccharide => ADP + Lipid IV(A)  (cytosol)

Subsystem: Lipopolysaccharide biosynthesis